# Inositol phosphate metabolism - Anoxybacillus sp. B7M1
KEGG pathway anl00562
Organism: Anoxybacillus sp. B7M1 (Prokaryotes > Bacteria > Bacilli > Anoxybacillus)
The steps and any description are KEGG's general ones. This genome's genes are matched to them by orthology.
Class: Metabolism > Carbohydrate metabolism

[Reactions]
- 1D-myo-Inositol 3-phosphate => myo-Inositol. 1D-myo-Inositol 3-phosphate + H2O <=> myo-Inositol + Orthophosphate (R01187, EC 3.1.3.25). Catalysed by myo-inositol-1(or 4)-monophosphatase: GFC29_249.
- Inositol 1-phosphate => myo-Inositol. Inositol 1-phosphate + H2O <=> myo-Inositol + Orthophosphate (R01185, EC 3.1.3.25). Catalysed by myo-inositol-1(or 4)-monophosphatase: GFC29_249.
- myo-Inositol <=> 2,4,6/3,5-Pentahydroxycyclohexanone. myo-Inositol + NAD+ <=> 2,4,6/3,5-Pentahydroxycyclohexanone + NADH + H+ (R01183, EC 1.1.1.18). Catalysed by myo-inositol 2-dehydrogenase / D-chiro-inositol 1-dehydrogenase: iolG (GFC29_1351), iolG (GFC29_1356).
- 2,4,6/3,5-Pentahydroxycyclohexanone <=> 3D-3,5/4-Trihydroxycyclohexane-1,2-dione. 2,4,6/3,5-Pentahydroxycyclohexanone <=> 3D-3,5/4-Trihydroxycyclohexane-1,2-dione + H2O (R02782, EC 4.2.1.44). Catalysed by inosose dehydratase: iolE (GFC29_1347).
- 3D-3,5/4-Trihydroxycyclohexane-1,2-dione => 5-Deoxy-D-glucuronate. 3D-3,5/4-Trihydroxycyclohexane-1,2-dione + H2O <=> 5-Deoxy-D-glucuronate (R08603, EC 3.7.1.22). Catalysed by 3D-(3,5/4)-trihydroxycyclohexane-1,2-dione acylhydrolase (decyclizing): iolD (GFC29_1348).
- 5-Deoxy-D-glucuronate <=> 2-Deoxy-5-keto-D-gluconic acid (R08503, EC 5.3.1.30). Catalysed by 5-deoxy-glucuronate isomerase: GFC29_1345.
- 2-Deoxy-5-keto-D-gluconic acid => 2-Deoxy-5-keto-D-gluconic acid 6-phosphate. 2-Deoxy-5-keto-D-gluconic acid + ATP <=> 2-Deoxy-5-keto-D-gluconic acid 6-phosphate + ADP (R05661, EC 2.7.1.92). Catalysed by 5-dehydro-2-deoxygluconokinase: iolC (GFC29_1350).
- 3-Oxopropanoate => Acetyl-CoA. 3-Oxopropanoate + CoA + NAD+ <=> Acetyl-CoA + CO2 + NADH + H+ (R00705, EC 1.2.1.18, 1.2.1.27). Catalysed by malonate-semialdehyde dehydrogenase (acetylating) / methylmalonate-semialdehyde dehydrogenase: mmsA (GFC29_640), mmsA (GFC29_1349).
- 3-Oxopropanoate => Acetyl-CoA. 3-Oxopropanoate + CoA + NADP+ <=> Acetyl-CoA + CO2 + NADPH + H+ (R00706, EC 1.2.1.18). Catalysed by malonate-semialdehyde dehydrogenase (acetylating) / methylmalonate-semialdehyde dehydrogenase: mmsA.
- Glycerone phosphate => D-Glyceraldehyde 3-phosphate. D-Glyceraldehyde 3-phosphate <=> Glycerone phosphate (R01015, EC 5.3.1.1). Catalysed by triosephosphate isomerase (TIM): tpiA (GFC29_2344).
- myo-Inositol 4-phosphate => myo-Inositol. myo-Inositol 4-phosphate + H2O <=> myo-Inositol + Orthophosphate (R01186, EC 3.1.3.25). Catalysed by myo-inositol-1(or 4)-monophosphatase: GFC29_249.
- 1D-chiro-Inositol <=> 1-Keto-D-chiro-inositol. 1D-chiro-Inositol + NAD+ <=> 1-Keto-D-chiro-inositol + NADH + H+ (R09951, EC 1.1.1.369). Catalysed by myo-inositol 2-dehydrogenase / D-chiro-inositol 1-dehydrogenase: iolG.
- scyllo-Inositol <=> 2,4,6/3,5-Pentahydroxycyclohexanone. scyllo-Inositol + NADP+ <=> 2,4,6/3,5-Pentahydroxycyclohexanone + NADPH + H+ (R09954, EC 1.1.1.-). Catalysed by scyllo-inositol 2-dehydrogenase (NADP+): GFC29_2557.
